O_786 (SysBioChalmers/EnzymeConstrained_humanModels): Porphyrin metabolism
Organism: Homo sapiens
14 reactions and 14 genes.

reaction | equation | compartment | EC | gene rule | PMID
HMR_3991 | 4 Fe2+ + 4 H+ + O2 -> 4 Fe3+ + 2 H2O | extracellular | 1.16.3.1 | CP or HPS3 or FXN or FTH1 | 16405854, 2154449, 9162052, 9722559
HMR_4657 | 2-amino-3-oxoadipate + H+ -> 5-aminolevulinate + CO2 | mitochondria | 2.3.1.37 | ALAS1 | 7592562
HMR_4744 | 2 5-aminolevulinate -> H+ + 2 H2O + porphobilinogen | cytosol | 4.2.1.24 | ALAD | 15144063, 2394940
HMR_4746 | H2O + 4 porphobilinogen -> 4 H+ + hydroxymethylbilane + 4 NH3 | cytosol | 2.5.1.61 | HMBS | 1418238
HMR_4748 | hydroxymethylbilane -> H2O + uroporphyrinogen III | cytosol | 4.2.1.75 | UROS | 3138984, 6466301, 7092213
HMR_4750 | 4 H+ + uroporphyrinogen III -> 4 CO2 + coproporphyrinogen III | cytosol | 4.1.1.37 | UROD | -
HMR_4752 | coproporphyrinogen III + 2 H+ + O2 -> 2 CO2 + 2 H2O + protoporphyrinogen IX | cytosol | 1.3.3.3 | CPOX | 11248690, 16176984, 16239244
HMR_4757 | 3 O2 + protoporphyrinogen IX -> 3 H2O2 + protoporphyrin | cytosol | 1.3.3.4 | PPOX | -
HMR 4771 | H2O + uroporphyrinogen I <-> hydroxymethylbilane | cytosol | - | - | -
HMR_4755 | 3 O2 + protoporphyrinogen IX -> 3 H2O2 + protoporphyrin | mitochondria | 1.3.3.4 | PPOX | 14535846, 16621625, 9578577
HMR_4758 | Fe2+ [mitochondria] + protoporphyrin [mitochondria] -> 2 H+ [cytosol] + heme [mitochondria] | several | 4.99.1.1 | FECH | 11175906, 11215517, 11853551, 11947230, 1624416, 182145, 2310748, 3196293, 3702737, 406931, 6425295, 7309736, 8818224, 9712849, 9808757
HMR_4764 | biliverdin + H+ + NADH -> bilirubin + NAD+ | cytosol | 1.3.1.24 | BLVRB or BLVRA | -
Uroporphyrinogen Decarboxylase | 4 H+ + uroporphyrinogen I -> 4 CO2 + coproporphyrinogen I | cytosol | 4.1.1.37 | UROD | 17360334
HMR_8634 | biliverdin + H+ + NADPH -> bilirubin + NADP+ | cytosol | 1.5.1.30, 1.3.1.24 | BLVRB or BLVRA | -